# Cardiolipin Biosynthesis CL(13:0/a-15:0/i-24:0/a-25:0) (PW272926)

Organism: Mus musculus
Category: Metabolic
Propagated by homology from PW198435

## Description
Cardiolipin (CL) is an important component of the inner mitochondrial membrane where it constitutes about 20% of the total lipid composition. It is essential for the optimal function of numerous enzymes that are involved in mitochondrial energy metabolism (Wikipedia). Cardiolipin biosynthesis occurs mainly in the mitochondria, but there also exists an alternative synthesis route for CDP-diacylglycerol that takes place in the endoplasmic reticulum. This second route may supplement this pathway. All membrane-localized enzymes are coloured dark green in the image. First, dihydroxyacetone phosphate (or glycerone phosphate) from glycolysis is used by the cytosolic enzyme glycerol-3-phosphate dehydrogenase [NAD(+)] to synthesize sn-glycerol 3-phosphate. Second, the mitochondrial outer membrane enzyme glycerol-3-phosphate acyltransferase esterifies an acyl-group to the sn-1 position of sn-glycerol 3-phosphate to form 1-acyl-sn-glycerol 3-phosphate (lysophosphatidic acid or LPA). Third, the enzyme 1-acyl-sn-glycerol-3-phosphate acyltransferase converts LPA into phosphatidic acid (PA or 1,2-diacyl-sn-glycerol 3-phosphate) by esterifying an acyl-group to the sn-2 position of the glycerol backbone. PA is then transferred to the inner mitochondrial membrane to continue cardiolipin synthesis. Fourth, magnesium-dependent phosphatidate cytidylyltransferase catalyzes the conversion of PA into CDP-diacylglycerol. Fifth, CDP-diacylglycerol--glycerol-3-phosphate 3-phosphatidyltransferase synthesizes phosphatidylglycerophosphate (PGP). Sixth, phosphatidylglycerophosphatase and protein-tyrosine phosphatase dephosphorylates PGP to form phosphatidylglycerol (PG). Last, cardiolipin synthase catalyzes the synthesis of cardiolipin by transferring a phosphatidyl group from a second CDP-diacylglycerol to PG. It requires a divalent metal cation cofactor.

## Proteins
Glycerol-3-phosphate dehydrogenase [NAD(+)], cytoplasmic (Gpd1, P13707); Glycerol-3-phosphate dehydrogenase [NAD(+)], cytoplasmic (Gpd1, Q5DTS5); 1-Acyl-sn-glycerol-3-phosphate acyltransferase epsilon (Agpat5, Q9D1E8); 1-acyl-sn-glycerol-3-phosphate acyltransferase epsilon (Agpat5, Q8CGN6); Phosphatidate cytidylyltransferase 2 (Cds2, Q99L43); Phosphatidate cytidylyltransferase 2 (Cds2, Q6NSU1); CDP-diacylglycerol--glycerol-3-phosphate 3-phosphatidyltransferase, mitochondrial (Pgs1, Q8BHF7); CDP-diacylglycerol--glycerol-3-phosphate 3-phosphatidyltransferase, mitochondrial (Pgs1, Q8R4R7); Phosphatidylglycerophosphatase and protein-tyrosine phosphatase 1 (Ptpmt1, Q66GT5); Phosphatidylglycerophosphatase and protein-tyrosine phosphatase 1 (Ptpmt1, Q9D622); Glycerol-3-phosphate acyltransferase; Cardiolipin synthase

## Genes in the diagram
Gpam, Crls1

## Metabolites
Anteisopentadecanoyl-CoA; CDP-DG(i-24:0/a-25:0); Coenzyme A; Cytidine monophosphate; Cytidine triphosphate; Dihydroxyacetone phosphate; Glycerol 3-phosphate; Hydrogen Ion; NAD; NADH; PG(16:0/16:0); Phosphate; Pyrophosphate; Tridecanoyl-CoA; Water

## Reactions among these elements
1. Dihydroxyacetone phosphate + NADH => Glycerol 3-phosphate + NAD; enzyme: Glycerol-3-phosphate dehydrogenase [NAD(+)], cytoplasmic (Gpd1)